Listeria_monocytogenes_FSL_J1-194_SEED_model (yw595/SEED): Glycolysis and Gluconeogenesis
Organism: Listeria monocytogenes
5 reactions and 6 genes.

reaction | equation | compartment | EC | gene rule | PMID
rxn00781: D-Glyceraldehyde-3-phosphate:NAD+ oxidoreductase(phosphorylating) | NAD + Phosphate + Glyceraldehyde3-phosphate ⇌ NADH + 1,3-Bisphospho-D-glycerate | cytosol | 1.2.1.13 | peg.2701 | -
rxn01100: ATP:3-phospho-D-glycerate 1-phosphotransferase | ATP + H+ + 3-Phosphoglycerate ⇌ ADP + 1,3-Bisphospho-D-glycerate | cytosol | 2.7.2.3 | peg.2700 | -
rxn01106: 2-Phospho-D-glycerate 2,3-phosphomutase | 2-Phospho-D-glycerate ⇌ 3-Phosphoglycerate | cytosol | 5.4.2.4 | (peg.2391) or (peg.2698) | -
rxn00459: 2-Phospho-D-glycerate hydro-lyase | 2-Phospho-D-glycerate ⇌ H2O + Phosphoenolpyruvate | cytosol | 4.2.1.11 | peg.2697 | -
rxn00549: D-Fructose-1,6-bisphosphate 1-phosphohydrolase | H2O + D-fructose-1,6-bisphosphate → Phosphate + H+ + D-fructose-6-phosphate | cytosol | 3.1.3.11 | peg.559 | -